AGORA 1.03 Pediococcus pentosaceus ATCC 25745: Purine catabolism
Organism: Pediococcus pentosaceus ATCC 25745
5 reactions and 11 genes.

1. 5aizc decarboxylase
   5-amino-1-(5-phospho-D-ribosyl)imidazole-4-carboxylate + H+ => 5-amino-1-(5-phospho-D-ribosyl)imidazole + CO2  (cytosol)
   Genes: ((g.647.peg.575 or g.647.peg.612) and g.647.peg.784) or (g.647.peg.612 or g.647.peg.575) or g.647.peg.784

2. adenosine hydrolase, EC 3.2.2.1, 3.2.2.7, 3.2.2.8
   Adenosine + H2O => Adenine + D-ribose  (cytosol)
   Genes: g.647.peg.527 or g.647.peg.178 or g.647.peg.863 or g.647.peg.1101

3. 5-Nucleotidase (IMP), EC 3.1.3.5, 3.1.3.99
   H2O + IMP => Inosine + phosphate  (cytosol)

4. Ureidoglycine aminohydrolase
   H2O + Ureidoglycine <=> Ammonium + (-)-Ureidoglycolate  (cytosol)
   Genes: g.647.peg.485 or g.647.peg.168

5. xanthine phosphoribosyltransferase, EC 2.4.2.22, 2.4.2.8
   5-Phospho-alpha-D-ribose 1-diphosphate + Xanthine => Diphosphate + Xanthosine 5-phosphate  (cytosol)
   Genes: g.647.peg.981 or g.647.peg.441